iCre1355_hetero (pramotec/GSMN_chlamy): Sphingolipid metabolism
Organism: Chlamydomonas reinhardtii
14 reactions and 17 genes.

reaction | equation | compartment | EC | gene rule | PMID
SERPT: serine C-palmitoyltransferase | Palmitoyl-CoA (n-C16:0CoA) + L-Serine + H+ → 3-Dehydrosphinganine + CoA + CO2 | cytosol | 2.3.1.50 | Cre03.g146507.t1.1 and Cre04.g230144.t1.1 | -
3DSPHR: 3-dehydrosphinganine reductase | 3-Dehydrosphinganine + NADPH + H+ → Sphinganine + NADP+ | cytosol | 1.1.1.102 | Cre17.g702750.t1.2 | -
SGOR: sphinganine oxidoreductase | Sphinganine + FAD ⇌ FADH2 + Sphingosine | cytosol | 1.3.99.- | Cre12.g528550.t1.1 or Cre17.g720950.t1.1 | -
SPHK21: sphingosine kinase | Sphingosine + ATP → Sphingosine 1-phosphate + ADP + H+ | cytosol | - | Cre12.g530550.t1.1 or Cre10.g448650.t1.1 or Cre09.g393691.t1.1 | -
SGPL13: sphingosine 1-phosphate aldolase | Sphingosine 1-phosphate → Ethanolamine phosphate + Hexadecenal | cytosol | - | Cre03.g155051.t1.1 | -
SPHINGSAT: Palmitoyl-CoA:sphingosine N-acyltransferase | Palmitoyl-CoA (n-C16:0CoA) + Sphingosine → CoA + Ceramide + H+ | cytosol | - | Cre17.g726400.t1.1 or Cre09.g401100.t1.2 or Cre12.g514300.t1.2 or Cre12.g504050.t1.1 or Cre12.g514000.t1.2 or Cre09.g400516.t1.1 | -
CERAH: Ceramide amidohydrolase | Ceramide + H2O → Hexadecanoate (n-C16:0) + Sphingosine | cytosol | - | Cre05.g236500.t1.1 | -
PSPHS: sphinganine oxygen oxidoreductase (NADPH, 4-hydroxylating) | Sphinganine + NADPH + H+ + O2 → Phytosphingosine + NADP+ + H2O | cytosol | 1.14.13.169 | Cre02.g103500.t1.2 | -
SLCBK1: sphinganine kinase | ATP + Sphinganine → ADP + Sphinganine 1-phosphate + H+ | cytosol | 2.7.1.91 | Cre12.g530550.t1.1 or Cre10.g448650.t1.1 or Cre09.g393691.t1.1 | -
SGPL11: sphinganine 1-phosphate aldolase | Sphinganine 1-phosphate → Ethanolamine phosphate + Hexadecanal | cytosol | - | Cre03.g155051.t1.1 | -
SPHGNAT: Palmitoyl-CoA:sphingosine N-acyltransferase | Palmitoyl-CoA (n-C16:0CoA) + Sphinganine → CoA + Dihydroceramide + H+ | cytosol | - | Cre17.g726400.t1.1 or Cre09.g401100.t1.2 or Cre12.g514300.t1.2 or Cre12.g504050.t1.1 or Cre12.g514000.t1.2 or Cre09.g400516.t1.1 | -
DHCERAH: Dihydroceramide amidohydrolase | Dihydroceramide + H2O → Hexadecanoate (n-C16:0) + Sphinganine | cytosol | - | Cre05.g236500.t1.1 | -
DHCEROR: sphinganine oxygen oxidoreductase (NADPH, 4-hydroxylating) | Dihydroceramide + NADPH + H+ + O2 → Phytoceramide + NADP+ + H2O | cytosol | - | Cre02.g103500.t1.2 | -
PHYCERAH: Phytoceramide amidohydrolase | Phytoceramide + H2O → Hexadecanoate (n-C16:0) + Phytosphingosine | cytosol | - | Cre05.g236500.t1.1 | -

Genes: Cre12.g528550.t1.1, Cre17.g720950.t1.1, Cre17.g702750.t1.2, Cre02.g103500.t1.2, Cre03.g146507.t1.1, Cre04.g230144.t1.1, Cre03.g155051.t1.1, Cre12.g530550.t1.1, Cre10.g448650.t1.1, Cre09.g393691.t1.1, Cre17.g726400.t1.1, Cre09.g401100.t1.2, Cre12.g514300.t1.2, Cre12.g504050.t1.1, Cre12.g514000.t1.2, Cre09.g400516.t1.1, Cre05.g236500.t1.1